A KEGG organism pathway
Organism: Rhodopseudomonas palustris DX-1 (Prokaryotes > Bacteria > Alphaproteobacteria > Rhodopseudomonas)
Projected from a reference pathway through KEGG orthologs, so not all of it need apply to this organism.
Only part of this genome's gene assignments is listed here.

Reaction sequence 1
1. IMP => Xanthosine 5'-phosphate. IMP + NAD+ + H2O <=> Xanthosine 5'-phosphate + NADH + H+ (R01130, EC 1.1.1.205). Catalysed by IMP dehydrogenase: Rpdx1_3320.
2. Xanthosine 5'-phosphate => GMP. ATP + Xanthosine 5'-phosphate + Ammonia <=> AMP + Diphosphate + GMP (R01230, EC 6.3.5.2). Catalysed by GMP synthase (glutamine-hydrolysing): Rpdx1_0720, Rpdx1_3317. Alternatively: ATP + Xanthosine 5'-phosphate + L-Glutamine + H2O <=> AMP + Diphosphate + GMP + L-Glutamate (R01231, EC 6.3.5.2). Catalysed by GMP synthase (glutamine-hydrolysing): Rpdx1_0720, Rpdx1_3317.
3. GMP <=> GDP. ATP + GMP <=> ADP + GDP (R00332, EC 2.7.4.8). Catalysed by guanylate kinase: Rpdx1_2358.
4. GDP <=> GTP. ATP + GDP <=> ADP + GTP (R00330, EC 2.7.4.6). Catalysed by nucleoside-diphosphate kinase: Rpdx1_2371.

Reaction sequence 2
1. UMP <=> UDP. ATP + UMP <=> ADP + UDP (R00158, EC 2.7.4.22). Catalysed by uridylate kinase: Rpdx1_2585.
2. UDP <=> UTP. ATP + UDP <=> ADP + UTP (R00156, EC 2.7.4.6). Catalysed by nucleoside-diphosphate kinase: Rpdx1_2371.
3. UTP => CTP. ATP + UTP + Ammonia <=> ADP + Orthophosphate + CTP (R00571, EC 6.3.4.2). Catalysed by CTP synthase: Rpdx1_2618. Alternatively: ATP + UTP + L-Glutamine + H2O <=> ADP + Orthophosphate + CTP + L-Glutamate (R00573, EC 6.3.4.2). Catalysed by CTP synthase: Rpdx1_2618.
4. CTP <=> CDP. ATP + CDP <=> ADP + CTP (R00570, EC 2.7.4.6). Catalysed by nucleoside-diphosphate kinase: Rpdx1_2371.

Reaction sequence 3
1. IMP => N6-(1,2-Dicarboxyethyl)-AMP. GTP + IMP + L-Aspartate <=> GDP + Orthophosphate + N6-(1,2-Dicarboxyethyl)-AMP (R01135, EC 6.3.4.4). Catalysed by adenylosuccinate synthase: Rpdx1_4510.
2. N6-(1,2-Dicarboxyethyl)-AMP => AMP. N6-(1,2-Dicarboxyethyl)-AMP <=> Fumarate + AMP (R01083, EC 4.3.2.2). Catalysed by adenylosuccinate lyase: Rpdx1_1526.
3. AMP <=> ADP. ATP + AMP <=> 2 ADP (R00127, EC 2.7.4.3). Catalysed by adenylate kinase: Rpdx1_2204.
4. ADP <=> ATP. ATP + NDP <=> ADP + Nucleoside triphosphate (R00331, EC 2.7.4.6). Catalysed by nucleoside-diphosphate kinase: Rpdx1_2371.

Reaction sequence 4
1. ADP => dADP. dADP + Thioredoxin disulfide + H2O <=> Thioredoxin + ADP (R02017, EC 1.17.4.1). Catalysed by ribonucleoside-diphosphate reductase alpha chain: Rpdx1_2464.
2. dADP <=> dATP. ATP + dADP <=> ADP + dATP (R01137, EC 2.7.4.6). Catalysed by nucleoside-diphosphate kinase: Rpdx1_2371.
3. New starting compound: GDP => dGDP. dGDP + Thioredoxin disulfide + H2O <=> GDP + Thioredoxin (R02019, EC 1.17.4.1). Catalysed by ribonucleoside-diphosphate reductase alpha chain: Rpdx1_2464.
4. dGDP <=> dGTP. ATP + dGDP <=> ADP + dGTP (R01857, EC 2.7.4.6). Catalysed by nucleoside-diphosphate kinase: Rpdx1_2371.
5. New starting compound: CDP => dCDP. dCDP + Thioredoxin disulfide + H2O <=> Thioredoxin + CDP (R02024, EC 1.17.4.1). Catalysed by ribonucleoside-diphosphate reductase alpha chain: Rpdx1_2464.
6. dCDP <=> dCTP. ATP + dCDP <=> ADP + dCTP (R02326, EC 2.7.4.6). Catalysed by nucleoside-diphosphate kinase: Rpdx1_2371.
7. New starting compound: UDP <=> dUDP. dUDP + Thioredoxin disulfide + H2O <=> Thioredoxin + UDP (R02018, EC 1.17.4.1). Catalysed by ribonucleoside-diphosphate reductase alpha chain: Rpdx1_2464.
8. dUDP <=> dUTP. ATP + dUDP <=> ADP + dUTP (R02331, EC 2.7.4.6). Catalysed by nucleoside-diphosphate kinase: Rpdx1_2371.

Reaction sequence 5
1. UDP <=> dUDP. Reaction R02018 (Rpdx1_2464), as in step 7 of reaction sequence 4.
2. dUDP <=> dUTP. Reaction R02331 (Rpdx1_2371), as in step 8 of reaction sequence 4.
3. dUTP => dUMP. dUTP + H2O <=> dUMP + Diphosphate (R02100, EC 3.6.1.23). Catalysed by dUTP diphosphatase: Rpdx1_0082.
4. dUMP => dTMP. dUMP + 5,10-Methylenetetrahydrofolate <=> Dihydrofolate + dTMP (R02101, EC 2.1.1.45). Catalysed by thymidylate synthase: Rpdx1_1864.
5. dTMP => dTDP. ATP + dTMP <=> ADP + dTDP (R02094, EC 2.7.4.9). Catalysed by dTMP kinase: Rpdx1_2727.
6. dTDP <=> dTTP. ATP + dTDP <=> ADP + dTTP (R02093, EC 2.7.4.6). Catalysed by nucleoside-diphosphate kinase: Rpdx1_2371.

Reaction sequence 6 (genes listed for only part of it)
1. AMP => IMP. Reaction R00181.
2. IMP => Inosine. IMP + H2O <=> Inosine + Orthophosphate (R01126, EC 3.1.3.5). Catalysed by 5'-nucleotidase: Rpdx1_1118; 5'/3'-nucleotidase: Rpdx1_2662.
3. From the substrate of step 1: AMP => Adenosine. AMP + H2O <=> Adenosine + Orthophosphate (R00183, EC 3.1.3.5). Catalysed by 5'-nucleotidase: Rpdx1_1118; 5'/3'-nucleotidase: Rpdx1_2662.
4. Adenosine => Inosine. Adenosine + H2O <=> Inosine + Ammonia (R01560, EC 3.5.4.4). Catalysed by purine-nucleoside/S-methyl-5'-thioadenosine phosphorylase / adenosine deaminase: Rpdx1_4578.
5. Inosine <=> Hypoxanthine. Inosine + Orthophosphate <=> Hypoxanthine + alpha-D-Ribose 1-phosphate (R01863, EC 2.4.2.1). Catalysed by purine-nucleoside/S-methyl-5'-thioadenosine phosphorylase / adenosine deaminase: Rpdx1_4578.
6. Hypoxanthine => Xanthine. Hypoxanthine + NAD+ + H2O <=> Xanthine + NADH + H+ (R01768, EC 1.17.1.4). Catalysed by xanthine dehydrogenase YagR molybdenum-binding subunit: Rpdx1_1072; xanthine dehydrogenase YagS FAD-binding subunit: Rpdx1_1071.
7. Xanthine => Urate. Xanthine + NAD+ + H2O <=> Urate + NADH + H+ (R02103, EC 1.17.1.4). Catalysed by xanthine dehydrogenase YagR molybdenum-binding subunit: Rpdx1_1072; xanthine dehydrogenase YagS FAD-binding subunit: Rpdx1_1071.

Reaction sequence 7 (genes listed for only part of it)
1. GMP => Guanosine. GMP + H2O <=> Guanosine + Orthophosphate (R01227, EC 3.1.3.5). Catalysed by 5'-nucleotidase: Rpdx1_1118; 5'/3'-nucleotidase: Rpdx1_2662.
2. Guanosine <=> Guanine. Guanosine + Orthophosphate <=> Guanine + alpha-D-Ribose 1-phosphate (R02147, EC 2.4.2.1). Catalysed by purine-nucleoside/S-methyl-5'-thioadenosine phosphorylase / adenosine deaminase: Rpdx1_4578.
3. Guanine => Xanthine. Reaction R01676.
4. Xanthine => Urate. Reaction R02103 (Rpdx1_1072, Rpdx1_1071), as in step 7 of reaction sequence 6.

Further reactions
  Adenine <=> AMP. AMP + Diphosphate <=> Adenine + 5-Phospho-alpha-D-ribose 1-diphosphate (R00190, EC 2.4.2.7). Catalysed by adenine phosphoribosyltransferase: Rpdx1_4698.
  GMP => IMP. IMP + Ammonia + NADP+ <=> GMP + NADPH + H+ (R01134, EC 1.7.1.7). Catalysed by GMP reductase: Rpdx1_4743.
  dGTP => Deoxyguanosine. dGTP + H2O <=> Deoxyguanosine + Triphosphate (R01856, EC 3.1.5.1). Catalysed by dGTPase: Rpdx1_2649.
  dGMP => Deoxyguanosine. dGMP + H2O <=> Deoxyguanosine + Orthophosphate (R01968, EC 3.1.3.5, 3.1.3.89). Catalysed by 5'-nucleotidase: Rpdx1_1118; 5'/3'-nucleotidase: Rpdx1_2662; 5'-nucleotidase: Rpdx1_1231.
  Guanine => GMP. GMP + Diphosphate <=> Guanine + 5-Phospho-alpha-D-ribose 1-diphosphate (R01229, EC 2.4.2.22). Catalysed by xanthine phosphoribosyltransferase: Rpdx1_3341.
  dGMP <=> dGDP. ATP + dGMP <=> ADP + dGDP (R02090, EC 2.7.4.8). Catalysed by guanylate kinase: Rpdx1_2358.
  UMP => Uridine. UMP + H2O <=> Uridine + Orthophosphate (R00963, EC 3.1.3.5). Catalysed by 5'-nucleotidase: Rpdx1_1118; 5'/3'-nucleotidase: Rpdx1_2662.
  CMP => Cytidine. CMP + H2O <=> Cytidine + Orthophosphate (R00511, EC 3.1.3.5). Catalysed by 5'-nucleotidase: Rpdx1_1118; 5'/3'-nucleotidase: Rpdx1_2662.
  CMP <=> CDP. ATP + CMP <=> ADP + CDP (R00512, EC 2.7.4.25). Catalysed by CMP/dCMP kinase: Rpdx1_0065.
  Cytidine => Uridine. Cytidine + H2O <=> Uridine + Ammonia (R01878, EC 3.5.4.5). Catalysed by cytidine deaminase: Rpdx1_1268.
  dUMP => dUDP. ATP + dUMP <=> ADP + dUDP (R02098, EC 2.7.4.9). Catalysed by dTMP kinase: Rpdx1_2727.
  dUMP => Deoxyuridine. dUMP + H2O <=> Deoxyuridine + Orthophosphate (R02102, EC 3.1.3.5, 3.1.3.89). Catalysed by 5'-nucleotidase: Rpdx1_1118; 5'/3'-nucleotidase: Rpdx1_2662; 5'-nucleotidase: Rpdx1_1231.
  dCMP => Deoxycytidine. dCMP + H2O <=> Deoxycytidine + Orthophosphate (R01664, EC 3.1.3.5, 3.1.3.89). Catalysed by 5'-nucleotidase: Rpdx1_1118; 5'/3'-nucleotidase: Rpdx1_2662; 5'-nucleotidase: Rpdx1_1231.
  dCMP <=> dCDP. ATP + dCMP <=> ADP + dCDP (R01665, EC 2.7.4.25). Catalysed by CMP/dCMP kinase: Rpdx1_0065.
  Deoxycytidine => Deoxyuridine. Deoxycytidine + H2O <=> Deoxyuridine + Ammonia (R02485, EC 3.5.4.5). Catalysed by cytidine deaminase: Rpdx1_1268.
  dCTP => dUTP. dCTP + H2O <=> dUTP + Ammonia (R02325, EC 3.5.4.13). Catalysed by dCTP deaminase: Rpdx1_4948.
  dTMP => Thymidine. dTMP + H2O <=> Thymidine + Orthophosphate (R01569, EC 3.1.3.5, 3.1.3.89). Catalysed by 5'-nucleotidase: Rpdx1_1118; 5'/3'-nucleotidase: Rpdx1_2662; 5'-nucleotidase: Rpdx1_1231.
  Thymidine <=> Thymine. Thymidine + Orthophosphate <=> Thymine + 2-Deoxy-D-ribose 1-phosphate (R01570, EC 2.4.2.4). Catalysed by thymidine phosphorylase: Rpdx1_4351.
  dTTP => dTMP. dTTP + H2O <=> dTMP + Diphosphate (R11323, EC 3.6.1.9). Catalysed by nucleoside triphosphate diphosphatase: Rpdx1_2693.
  Adenosine <=> Adenine. Adenosine + Orthophosphate <=> Adenine + alpha-D-Ribose 1-phosphate (R01561, EC 2.4.2.1). Catalysed by purine-nucleoside/S-methyl-5'-thioadenosine phosphorylase / adenosine deaminase: Rpdx1_4578.
  Xanthine => Xanthosine 5'-phosphate. Xanthosine 5'-phosphate + Diphosphate <=> Xanthine + 5-Phospho-alpha-D-ribose 1-diphosphate (R02142, EC 2.4.2.22). Catalysed by xanthine phosphoribosyltransferase: Rpdx1_3341.
  Xanthosine 5'-phosphate => Xanthosine. Xanthosine 5'-phosphate + H2O <=> Xanthosine + Orthophosphate (R02719, EC 3.1.3.5). Catalysed by 5'-nucleotidase: Rpdx1_1118; 5'/3'-nucleotidase: Rpdx1_2662.
  ATP => AMP. ATP + H2O <=> AMP + Diphosphate (R00087, EC 3.6.1.9). Catalysed by nucleoside triphosphate diphosphatase: Rpdx1_2693.
  ATP => dATP. ATP + Formate <=> dATP + CO2 + H2O (R11634, EC 1.1.98.6). Catalysed by ribonucleoside-triphosphate reductase (formate): Rpdx1_3118.
  GTP => GMP. GTP + H2O <=> GMP + Diphosphate (R00426, EC 3.6.1.9). Catalysed by nucleoside triphosphate diphosphatase: Rpdx1_2693.
  GTP => dGTP. GTP + Formate <=> dGTP + CO2 + H2O (R11633, EC 1.1.98.6). Catalysed by ribonucleoside-triphosphate reductase (formate): Rpdx1_3118.
  UTP => UMP. UTP + H2O <=> UMP + Diphosphate (R00662, EC 3.6.1.9). Catalysed by nucleoside triphosphate diphosphatase: Rpdx1_2693.
  UTP => dUTP. UTP + Formate <=> dUTP + CO2 + H2O (R11635, EC 1.1.98.6). Catalysed by ribonucleoside-triphosphate reductase (formate): Rpdx1_3118.
  CTP => CMP. CTP + H2O <=> CMP + Diphosphate (R00515, EC 3.6.1.9). Catalysed by nucleoside triphosphate diphosphatase: Rpdx1_2693.
  CTP => dCTP. CTP + Formate <=> dCTP + CO2 + H2O (R11636, EC 1.1.98.6). Catalysed by ribonucleoside-triphosphate reductase (formate): Rpdx1_3118.
  XTP => Xanthosine 5'-phosphate. XTP + H2O <=> Xanthosine 5'-phosphate + Diphosphate (R02720, EC 3.6.1.66). Catalysed by XTP/dITP diphosphohydrolase: Rpdx1_0299.
  dIDP <=> dITP. ATP + dIDP <=> ADP + dITP (R03530, EC 2.7.4.6). Catalysed by nucleoside-diphosphate kinase: Rpdx1_2371.
  dITP => 2'-Deoxyinosine 5'-phosphate. dITP + H2O <=> 2'-Deoxyinosine 5'-phosphate + Diphosphate (R03531, EC 3.6.1.66). Catalysed by XTP/dITP diphosphohydrolase: Rpdx1_0299.
  2'-Deoxyinosine 5'-phosphate => Deoxyinosine. 2'-Deoxyinosine 5'-phosphate + H2O <=> Deoxyinosine + Orthophosphate (R12958, EC 3.1.3.5, 3.1.3.89). Catalysed by 5'-nucleotidase: Rpdx1_1118; 5'/3'-nucleotidase: Rpdx1_2662; 5'-nucleotidase: Rpdx1_1231.
  IDP <=> ITP. ATP + IDP <=> ADP + ITP (R00722, EC 2.7.4.6). Catalysed by nucleoside-diphosphate kinase: Rpdx1_2371.
  dAMP <=> dADP. ATP + dAMP <=> ADP + dADP (R01547, EC 2.7.4.3). Catalysed by adenylate kinase: Rpdx1_2204.
  dAMP => Deoxyadenosine. dAMP + H2O <=> Deoxyadenosine + Orthophosphate (R02088, EC 3.1.3.5, 3.1.3.89). Catalysed by 5'-nucleotidase: Rpdx1_1118; 5'/3'-nucleotidase: Rpdx1_2662; 5'-nucleotidase: Rpdx1_1231.

The pathway described above: Nucleotide metabolism - Rhodopseudomonas palustris DX-1
KEGG pathway rpx01232
Class: Pathway map

Modules complete in this genome
  Adenine ribonucleotide biosynthesis, IMP => ADP,ATP (M00049)
  Guanine ribonucleotide biosynthesis, IMP => GDP,GTP (M00050)
  Pyrimidine ribonucleotide biosynthesis, UMP => UDP/UTP,CDP/CTP (M00052)
